Model Exported from COBRA Toolbox (hongzhonglu/yeast_GEM_multi_omics_analysis): Galactose metabolism
Organism: Saccharomyces cerevisiae S288C
6 reactions and 3 genes.

1. UTP-glucose-1-phosphate uridylyltransferase
   D-glucose 1-phosphate + H+ + UTP <=> diphosphate + UDP-D-glucose  (cytoplasm)
   Genes: YHL012W or UGP1 [YKL035W]
   Note: MetaNetX ID curated (PR #220)

2. ATP:alpha-D-galactose 1-phosphotransferase
   ATP + alpha-D-Galactose => ADP + alpha-D-galactose 1-phosphate + H+  (cytoplasm)
   Genes: GAL3 [YDR009W]
   Note: added after new annotation (PR #142)

3. ATP:D-tagatose 6-phosphotransferase
   ATP + D-tagatose => ADP + H+ + D-tagatofuranose 6-phosphate  (cytoplasm)

4. D-tagatose 6-phosphate 4-epimerase
   D-tagatofuranose 6-phosphate <=> D-fructose 6-phosphate  (cytoplasm)
   Note: added after the Biolog update (PR #149); D-tagatose_C Source

5. a-galactosidase (stachyose)
   H2O + stachyose => D-galactose + raffinose  (cytoplasm)
   Note: metabolites observed in metabolomics data (PR #156)

6. stachyose synthase
   sucrose + stachyose => 2 raffinose  (cytoplasm)
   Note: metabolites observed in metabolomics data (PR #156)